One subsystem of AGORA2 Rhodococcus equi NBRC 101255, a genome-scale metabolic model of Rhodococcus equi NBRC 101255, version 2.01: 149 reactions and 122 genes (part 2 of 2).

71. Glycyl-L-proline transport via ABC system
   ATP [cytosol] + Glycylproline [extracellular space] + H2O [cytosol] -> ADP [cytosol] + Glycylproline [cytosol] + H+ [cytosol] + phosphate [cytosol]
   Genes: (g.208134.CDS.78 or g.208134.CDS.4595 or g.208134.CDS.4079) or (g.208134.CDS.4800 or g.208134.CDS.4583 or g.208134.CDS.4930 or g.208134.CDS.161) or (g.208134.CDS.738 or g.208134.CDS.4056 or g.208134.CDS.193 or g.208134.CDS.4670 or g.208134.CDS.224 or g.208134.CDS.1947 or g.208134.CDS.4366 or g.208134.CDS.4293 or g.208134.CDS.1369 or g.208134.CDS.1277) or g.208134.CDS.1870
   MetaNetX MNXR27780

72. Glycyl-L-tyrosine transport via ABC system
   ATP [cytosol] + Glycyl-L-tyrosine [extracellular space] + H2O [cytosol] -> ADP [cytosol] + Glycyl-L-tyrosine [cytosol] + H+ [cytosol] + phosphate [cytosol]
   Genes: (g.208134.CDS.4079 or g.208134.CDS.78 or g.208134.CDS.4595) or (g.208134.CDS.4800 or g.208134.CDS.4930 or g.208134.CDS.4583 or g.208134.CDS.161) or (g.208134.CDS.738 or g.208134.CDS.4056 or g.208134.CDS.193 or g.208134.CDS.224 or g.208134.CDS.4670 or g.208134.CDS.1947 or g.208134.CDS.4366 or g.208134.CDS.4293 or g.208134.CDS.1369 or g.208134.CDS.1277) or g.208134.CDS.1870
   MetaNetX MNXR29611

73. Glycine Reversible Transport via Proton Symport
   Glycine [extracellular space] + H+ [extracellular space] <-> Glycine [cytosol] + H+ [cytosol]
   Genes: g.208134.CDS.3033
   MetaNetX MNXR100368

74. glutathione transport
   Reduced glutathione [extracellular space] -> Reduced glutathione [cytosol]
   MetaNetX MNXR100449

75. guanine transport in via proton symport
   Guanine [extracellular space] + H+ [extracellular space] -> Guanine [cytosol] + H+ [cytosol]

76. H2O Transport via Diffusion
   H2O [extracellular space] <-> H2O [cytosol]
   MetaNetX MNXR98641

77. Heme transport via ABC system, EC 3.6.3.41
   ATP [cytosol] + H2O [cytosol] + Protoheme [extracellular space] -> ADP [cytosol] + H+ [cytosol] + Protoheme [cytosol] + phosphate [cytosol]
   MetaNetX MNXR76153

78. hexanesulfonate transport via ABC system
   ATP [cytosol] + H2O [cytosol] + hexanesulfonate [extracellular space] -> ADP [cytosol] + H+ [cytosol] + hexanesulfonate [cytosol] + phosphate [cytosol]
   Genes: (g.208134.CDS.1036 or g.208134.CDS.1383 or g.208134.CDS.1042 or g.208134.CDS.1423) and (g.208134.CDS.1102 or g.208134.CDS.4892 or g.208134.CDS.2127 or g.208134.CDS.1438 or g.208134.CDS.1104) and (g.208134.CDS.1806 or g.208134.CDS.1136 or g.208134.CDS.1051 or g.208134.CDS.1189)
   MetaNetX MNXR79916

79. Mercury (Hg+2) ABC transporter
   ATP [cytosol] + H2O [cytosol] + Hg2+ [cytosol] -> ADP [cytosol] + H+ [cytosol] + Hg2+ [extracellular space] + phosphate [cytosol]
   Genes: g.208134.CDS.3467 or g.208134.CDS.1255 or g.208134.CDS.4147 or g.208134.CDS.3447
   MetaNetX MNXR2956

80. Hypoxanthine transport irreversible
   Hypoxanthine [extracellular space] -> Hypoxanthine [cytosol]
   Genes: g.208134.CDS.1741

81. L-isoleucine transport via ABC system
   ATP [cytosol] + H2O [cytosol] + L-isoleucine [extracellular space] -> ADP [cytosol] + H+ [cytosol] + L-isoleucine [cytosol] + phosphate [cytosol]
   Genes: (g.208134.CDS.3344 or g.208134.CDS.3882 or g.208134.CDS.4012) or g.208134.CDS.3507 or g.208134.CDS.3191 or (g.208134.CDS.3765 or g.208134.CDS.4164 or g.208134.CDS.3591) or (g.208134.CDS.4253 or g.208134.CDS.3676 or g.208134.CDS.3191)
   MetaNetX MNXR3094

82. isethionate transport via ABC system
   ATP [cytosol] + H2O [cytosol] + Isethionic acid [extracellular space] -> ADP [cytosol] + H+ [cytosol] + Isethionic acid [cytosol] + phosphate [cytosol]
   Genes: (g.208134.CDS.1051 or g.208134.CDS.1189 or g.208134.CDS.1806 or g.208134.CDS.1136) and (g.208134.CDS.1104 or g.208134.CDS.1438 or g.208134.CDS.2127 or g.208134.CDS.1102 or g.208134.CDS.4892) and (g.208134.CDS.1036 or g.208134.CDS.1383 or g.208134.CDS.1042 or g.208134.CDS.1423)
   MetaNetX MNXR3136

83. L-cysteate transport via ABC system
   L-cysteate(1-) [extracellular space] + ATP [cytosol] + H2O [cytosol] -> L-cysteate(1-) [cytosol] + ADP [cytosol] + H+ [cytosol] + phosphate [cytosol]
   Genes: (g.208134.CDS.1806 or g.208134.CDS.1136 or g.208134.CDS.1189 or g.208134.CDS.1051) and (g.208134.CDS.4892 or g.208134.CDS.1102 or g.208134.CDS.2127 or g.208134.CDS.1104 or g.208134.CDS.1438) and (g.208134.CDS.1036 or g.208134.CDS.1042 or g.208134.CDS.1383 or g.208134.CDS.1423)
   MetaNetX MNXR27800

84. L-leucine transport via ABC system
   ATP [cytosol] + H2O [cytosol] + L-leucine [extracellular space] -> ADP [cytosol] + H+ [cytosol] + L-leucine [cytosol] + phosphate [cytosol]
   Genes: (g.208134.CDS.4012 or g.208134.CDS.3882 or g.208134.CDS.3344) or g.208134.CDS.3507 or g.208134.CDS.3191 or (g.208134.CDS.3591 or g.208134.CDS.4164 or g.208134.CDS.3765) or (g.208134.CDS.3676 or g.208134.CDS.4253 or g.208134.CDS.3191)
   MetaNetX MNXR3222

85. L-Lactate Reversible Transport via Proton Symport
   H+ [extracellular space] + L-lactate [extracellular space] <-> H+ [cytosol] + L-lactate [cytosol]
   Genes: g.208134.CDS.1110
   MetaNetX MNXR101277

86. maltohexaose transport via ABC system
   ATP [cytosol] + H2O [cytosol] + Maltohexaose [extracellular space] -> ADP [cytosol] + H+ [cytosol] + Maltohexaose [cytosol] + phosphate [cytosol]
   Genes: g.208134.CDS.4962 or g.208134.CDS.4113 or g.208134.CDS.4815
   MetaNetX MNXR55687

87. Maltotriose transport via ABC system, EC 3.6.3
   ATP [cytosol] + H2O [cytosol] + maltotriose [extracellular space] -> ADP [cytosol] + H+ [cytosol] + maltotriose [cytosol] + phosphate [cytosol]
   Genes: g.208134.CDS.4962 and g.208134.CDS.4113 and g.208134.CDS.4815 and unknown gene
   MetaNetX MNXR55689

88. maltose transport via ABC system, EC 3.6.3.19
   ATP [cytosol] + H2O [cytosol] + Maltose [extracellular space] -> ADP [cytosol] + H+ [cytosol] + Maltose [cytosol] + phosphate [cytosol]
   Genes: g.208134.CDS.4815 and g.208134.CDS.4962 and g.208134.CDS.4113
   MetaNetX MNXR3403

89. D-mannose transport in via proton symport reversible
   H+ [extracellular space] + D-Mannose [extracellular space] <-> H+ [cytosol] + D-Mannose [cytosol]
   Genes: g.208134.CDS.2853
   MetaNetX MNXR3431

90. L-methionyl-L-alanine transport via ABC system
   ATP [cytosol] + H2O [cytosol] + L-methionyl-L-alanine [extracellular space] -> ADP [cytosol] + H+ [cytosol] + L-methionyl-L-alanine [cytosol] + phosphate [cytosol]
   Genes: (g.208134.CDS.4595 or g.208134.CDS.78 or g.208134.CDS.4079) or (g.208134.CDS.4800 or g.208134.CDS.4583 or g.208134.CDS.4930 or g.208134.CDS.161) or (g.208134.CDS.738 or g.208134.CDS.4056 or g.208134.CDS.193 or g.208134.CDS.4670 or g.208134.CDS.224 or g.208134.CDS.1947 or g.208134.CDS.4293 or g.208134.CDS.4366 or g.208134.CDS.1369 or g.208134.CDS.1277) or g.208134.CDS.1870
   MetaNetX MNXR79907

91. D-methionine transport via ABC system
   ATP [cytosol] + H2O [cytosol] + D-Methionine [extracellular space] -> ADP [cytosol] + H+ [cytosol] + D-Methionine [cytosol] + phosphate [cytosol]
   Genes: g.208134.CDS.1571 and g.208134.CDS.1858 and unknown gene
   MetaNetX MNXR3489

92. L-methionine S-oxide transport via ABC system
   ATP [cytosol] + H2O [cytosol] + L-Methionine Sulfoxide [extracellular space] -> ADP [cytosol] + H+ [cytosol] + L-Methionine Sulfoxide [cytosol] + phosphate [cytosol]
   Genes: g.208134.CDS.1571 and g.208134.CDS.1858 and unknown gene
   MetaNetX MNXR3496

93. L-methionine R-oxide transport via ABC system
   ATP [cytosol] + H2O [cytosol] + L-methionine-R-sulfoxide [extracellular space] -> ADP [cytosol] + H+ [cytosol] + L-methionine-R-sulfoxide [cytosol] + phosphate [cytosol]
   Genes: g.208134.CDS.1858 and g.208134.CDS.1571 and unknown gene
   MetaNetX MNXR27805

94. L-methionine transport via ABC system
   ATP [cytosol] + H2O [cytosol] + L-methionine [extracellular space] -> ADP [cytosol] + H+ [cytosol] + L-methionine [cytosol] + phosphate [cytosol]
   Genes: unknown gene and g.208134.CDS.1858 and g.208134.CDS.1571
   MetaNetX MNXR3503

95. Menaquinone Secretion/ Uptake (Menaquinone 8)
   Menaquinone 8 [cytosol] <-> Menaquinone 8 [extracellular space]

96. manganese transport in via proton symport
   H+ [extracellular space] + Mn2+ [extracellular space] -> H+ [cytosol] + Mn2+ [cytosol]
   Genes: g.208134.CDS.2523
   MetaNetX MNXR69476

97. MOPS transport via ABC system
   ATP [cytosol] + H2O [cytosol] + 3-(n-Morpholino)Propanesulfonic Acid [extracellular space] -> ADP [cytosol] + H+ [cytosol] + 3-(n-Morpholino)Propanesulfonic Acid [cytosol] + phosphate [cytosol]
   Genes: (g.208134.CDS.1036 or g.208134.CDS.1042 or g.208134.CDS.1383 or g.208134.CDS.1423) and (g.208134.CDS.1104 or g.208134.CDS.1438 or g.208134.CDS.2127 or g.208134.CDS.1102 or g.208134.CDS.4892) and (g.208134.CDS.1051 or g.208134.CDS.1189 or g.208134.CDS.1806 or g.208134.CDS.1136)
   MetaNetX MNXR79918

98. methanesulfonate transport via ABC system (periplasm)
   ATP [cytosol] + H2O [cytosol] + methanesulfonate [extracellular space] -> ADP [cytosol] + H+ [cytosol] + methanesulfonate [cytosol] + phosphate [cytosol]
   Genes: (g.208134.CDS.1189 or g.208134.CDS.1051 or g.208134.CDS.1806 or g.208134.CDS.1136) and (g.208134.CDS.1438 or g.208134.CDS.1104 or g.208134.CDS.4892 or g.208134.CDS.1102 or g.208134.CDS.2127) and (g.208134.CDS.1383 or g.208134.CDS.1042 or g.208134.CDS.1036 or g.208134.CDS.1423)
   MetaNetX MNXR3635

99. Sodium Proton Antiporter (H:Na Is 1:1)
   H+ [extracellular space] + Sodium [cytosol] <-> H+ [cytosol] + Sodium [extracellular space]
   Genes: g.208134.CDS.546 or (g.208134.CDS.1638 or g.208134.CDS.4362) or ((g.208134.CDS.1638 or g.208134.CDS.4362) and unknown gene)
   MetaNetX MNXR101803

100. Transport of Ammonium ion, EC 3.2.1.18
   Ammonium [extracellular space] <-> Ammonium [cytosol]
   MetaNetX MNXR82602

101. NMN permease
   NMN [extracellular space] -> NMN [cytosol]
   Genes: g.208134.CDS.1305
   MetaNetX MNXR3830

102. nitrite transport in via proton symport, reversible
   H+ [extracellular space] + Nitrite [extracellular space] <-> H+ [cytosol] + Nitrite [cytosol]
   Genes: g.208134.CDS.3200
   MetaNetX MNXR101984

103. nitrate transport via ABC system
   ATP [cytosol] + H2O [cytosol] + Nitrate [extracellular space] -> ADP [cytosol] + H+ [cytosol] + Nitrate [cytosol] + phosphate [cytosol]
   Genes: g.208134.CDS.4449
   MetaNetX MNXR19979

104. nitrate transport in via proton symport
   H+ [extracellular space] + Nitrate [extracellular space] -> H+ [cytosol] + Nitrate [cytosol]
   Genes: g.208134.CDS.3200
   MetaNetX MNXR3846

105. O2 Transport (Diffusion)
   O2 [extracellular space] <-> O2 [cytosol]
   MetaNetX MNXR102090

106. Fatty Acid Transport via Diffusion
   octadecanoate (n-C18:0) [extracellular space] <-> octadecanoate (n-C18:0) [cytosol]
   MetaNetX MNXR3942

107. Oxalate secretion by diffusion
   oxalate(2-) [cytosol] -> oxalate(2-) [extracellular space]

108. phenylacetate transport in via proton symporter
   H+ [extracellular space] + phenylacetate [extracellular space] <-> H+ [cytosol] + phenylacetate [cytosol]

109. Lead (Pb+2) ABC transporter
   ATP [cytosol] + H2O [cytosol] + Lead [cytosol] -> ADP [cytosol] + H+ [cytosol] + Lead [extracellular space] + phosphate [cytosol]
   Genes: g.208134.CDS.3467 or g.208134.CDS.3447 or g.208134.CDS.4147 or g.208134.CDS.1255
   MetaNetX MNXR94339

110. L-phenylalanine reversible transport via proton symport
   H+ [extracellular space] + L-phenylalanine [extracellular space] <-> H+ [cytosol] + L-phenylalanine [cytosol]
   Genes: g.208134.CDS.1517 and unknown gene
   MetaNetX MNXR29122

111. phosphate transport via ABC system, EC 3.6.3.27
   ATP [cytosol] + H2O [cytosol] + phosphate [extracellular space] -> ADP [cytosol] + H+ [cytosol] + 2 phosphate [cytosol]
   Genes: g.208134.CDS.388 and g.208134.CDS.894 and g.208134.CDS.285 and g.208134.CDS.512
   MetaNetX MNXR4293

112. Transport of Orthophosphate, EC 3.2.1.18
   H+ [extracellular space] + phosphate [extracellular space] <-> H+ [cytosol] + phosphate [cytosol]
   Genes: g.208134.CDS.3975
   MetaNetX MNXR4295

113. Diphosphate exporter
   Diphosphate [cytosol] -> Diphosphate [extracellular space]
   Genes: g.208134.CDS.3975

114. Transport of Proline via Pat4
   L-proline [extracellular space] <-> L-proline [cytosol]
   Genes: g.208134.CDS.4041 or g.208134.CDS.4150
   MetaNetX MNXR4457

115. L-proline transport via ABC system
   ATP [cytosol] + H2O [cytosol] + L-proline [extracellular space] -> ADP [cytosol] + H+ [cytosol] + phosphate [cytosol] + L-proline [cytosol]
   Genes: (g.208134.CDS.4531 or g.208134.CDS.1450) or (g.208134.CDS.1581 or g.208134.CDS.4315)
   MetaNetX MNXR4453

116. L proline transport in via proton symport
   H+ [extracellular space] + L-proline [extracellular space] -> H+ [cytosol] + L-proline [cytosol]
   Genes: g.208134.CDS.4041 or g.208134.CDS.4150

117. Putrescine-ABC transport, EC 3.6.3.31
   ATP [cytosol] + H2O [cytosol] + Putrescine [extracellular space] -> ADP [cytosol] + H+ [cytosol] + phosphate [cytosol] + Putrescine [cytosol]
   Genes: g.208134.CDS.4144 and g.208134.CDS.4269 and unknown genes and g.208134.CDS.4840 and g.208134.CDS.4391 and unknown gene
   MetaNetX MNXR29076

118. Pyridoxamine transport via ECF transporter
   ATP [cytosol] + H2O [cytosol] + Pyridoxamine [extracellular space] -> ADP [cytosol] + H+ [cytosol] + phosphate [cytosol] + Pyridoxamine [cytosol]

119. Pyridoxine transport via ECF transporter
   ATP [cytosol] + H2O [cytosol] + Pyridoxine [extracellular space] -> ADP [cytosol] + H+ [cytosol] + phosphate [cytosol] + Pyridoxine [cytosol]

120. Pyridoxal transport via ECF transporter
   ATP [cytosol] + H2O [cytosol] + Pyridoxal [extracellular space] -> ADP [cytosol] + H+ [cytosol] + phosphate [cytosol] + Pyridoxal [cytosol]

121. Transport of Pyruvate Reversible via Proton Symport
   H+ [extracellular space] + Pyruvate [extracellular space] <-> H+ [cytosol] + Pyruvate [cytosol]

122. Ubiquinone-8 uptake via ABC transporter
   ATP [cytosol] + H2O [cytosol] + Ubiquinone-8 [extracellular space] -> ADP [cytosol] + H+ [cytosol] + phosphate [cytosol] + Ubiquinone-8 [cytosol]

123. L-serine reversible transport via proton symport
   H+ [extracellular space] + L-serine [extracellular space] <-> H+ [cytosol] + L-serine [cytosol]
   Genes: g.208134.CDS.3033
   MetaNetX MNXR104352

124. Siroheme transport via ABC system
   ATP [cytosol] + H2O [cytosol] + Siroheme [extracellular space] -> ADP [cytosol] + H+ [cytosol] + phosphate [cytosol] + Siroheme [cytosol]

125. sulfate transport in via proton symport
   H+ [extracellular space] + sulfate [extracellular space] <-> H+ [cytosol] + sulfate [cytosol]
   Genes: g.208134.CDS.1066 or g.208134.CDS.147 or g.208134.CDS.288
   MetaNetX MNXR4870

126. spermidine transport via ABC system, EC 3.6.3.31
   ATP [cytosol] + H2O [cytosol] + Spermidine [extracellular space] -> ADP [cytosol] + H+ [cytosol] + phosphate [cytosol] + Spermidine [cytosol]
   Genes: g.208134.CDS.4269 and unknown gene and g.208134.CDS.4144 and g.208134.CDS.4840 and g.208134.CDS.4391 and unknown genes
   MetaNetX MNXR29075

127. Dopamine transport out via proton symport
   H+ [cytosol] + Serotonin [cytosol] -> H+ [extracellular space] + Serotonin [extracellular space]

128. succinate transport via proton symport
   H+ [extracellular space] + Succinate [extracellular space] <-> H+ [cytosol] + Succinate [cytosol]
   MetaNetX MNXR4949

129. sulfoacetate transport via ABC system
   ATP [cytosol] + H2O [cytosol] + sulfoacetate [extracellular space] -> ADP [cytosol] + H+ [cytosol] + phosphate [cytosol] + sulfoacetate [cytosol]
   Genes: (g.208134.CDS.1423 or g.208134.CDS.1383 or g.208134.CDS.1042 or g.208134.CDS.1036) and (g.208134.CDS.1051 or g.208134.CDS.1189 or g.208134.CDS.1806 or g.208134.CDS.1136) and (g.208134.CDS.2127 or g.208134.CDS.1102 or g.208134.CDS.4892 or g.208134.CDS.1438 or g.208134.CDS.1104)
   MetaNetX MNXR4964

130. sulfate transport via ABC system, EC 3.6.3.25
   ATP [cytosol] + H2O [cytosol] + sulfate [extracellular space] -> ADP [cytosol] + H+ [cytosol] + phosphate [cytosol] + sulfate [cytosol]
   Genes: g.208134.CDS.3586 and (g.208134.CDS.3436 or g.208134.CDS.3773) and g.208134.CDS.3321 and g.208134.CDS.3473
   MetaNetX MNXR4968

131. taurine transport via ABC system, EC 3.6.3.36
   ATP [cytosol] + H2O [cytosol] + Taurine [extracellular space] -> ADP [cytosol] + H+ [cytosol] + phosphate [cytosol] + Taurine [cytosol]
   Genes: ((g.208134.CDS.1438 or g.208134.CDS.1104 or g.208134.CDS.4892 or g.208134.CDS.1102 or g.208134.CDS.2127) and (g.208134.CDS.1136 or g.208134.CDS.1806 or g.208134.CDS.1051 or g.208134.CDS.1189) and (g.208134.CDS.1036 or g.208134.CDS.1383 or g.208134.CDS.1042 or g.208134.CDS.1423)) or g.208134.CDS.4449
   MetaNetX MNXR4988

132. Thiamine Transport in via Proton Antiport
   H+ [cytosol] + Thiamin [extracellular space] <-> H+ [extracellular space] + Thiamin [cytosol]
   Genes: g.208134.CDS.4295
   MetaNetX MNXR104829

133. L-tryptophan reversible transport via proton symport
   H+ [extracellular space] + L-tryptophan [extracellular space] <-> H+ [cytosol] + L-tryptophan [cytosol]
   Genes: g.208134.CDS.1517
   MetaNetX MNXR5145

134. Tryptamine transport out via proton symport
   H+ [cytosol] + Tryptamine [cytosol] -> H+ [extracellular space] + Tryptamine [extracellular space]

135. thiosulfate transport via ABC system, EC 3.6.3.25
   ATP [cytosol] + H2O [cytosol] + thiosulfate(2-) [extracellular space] -> ADP [cytosol] + H+ [cytosol] + phosphate [cytosol] + thiosulfate(2-) [cytosol]
   Genes: (g.208134.CDS.3436 or g.208134.CDS.3773) or g.208134.CDS.3473
   MetaNetX MNXR5156

136. L-tyrosine reversible transport via proton symport
   H+ [extracellular space] + L-tyrosine [extracellular space] <-> H+ [cytosol] + L-tyrosine [cytosol]
   Genes: g.208134.CDS.1517
   MetaNetX MNXR5180

137. uracil transport in via proton symport
   H+ [extracellular space] + uracil [extracellular space] -> H+ [cytosol] + uracil [cytosol]
   Genes: g.208134.CDS.4295 or g.208134.CDS.3029

138. Urea Transport via Facilitate Diffusion
   Urea [extracellular space] <-> Urea [cytosol]
   Genes: g.208134.CDS.2278
   MetaNetX MNXR105156

139. L-valine transport via ABC system
   ATP [cytosol] + H2O [cytosol] + L-valine [extracellular space] -> ADP [cytosol] + H+ [cytosol] + phosphate [cytosol] + L-valine [cytosol]
   Genes: (g.208134.CDS.4012 or g.208134.CDS.3344 or g.208134.CDS.3882) or g.208134.CDS.3507 or g.208134.CDS.3191 or (g.208134.CDS.3765 or g.208134.CDS.3591 or g.208134.CDS.4164) or (g.208134.CDS.3676 or g.208134.CDS.4253 or g.208134.CDS.3191)
   MetaNetX MNXR5322

140. Major Facilitator (Mfs) Tcdb:2.A.18.6.3
   L-glutamate [extracellular space] + Sodium [extracellular space] -> L-glutamate [cytosol] + Sodium [cytosol]
   Genes: g.208134.CDS.2484

141. Major Facilitator(MFS) TCDB:2.A.1.14.6
   Chloride [extracellular space] <-> Chloride [cytosol]
   Genes: g.208134.CDS.844 or g.208134.CDS.2227
   MetaNetX MNXR1218

142. Copper transport via ABC system, EC 3.6.3.4
   ATP [cytosol] + Cu2+ [extracellular space] + H2O [cytosol] -> ADP [cytosol] + Cu2+ [cytosol] + H+ [cytosol] + phosphate [cytosol]
   Genes: g.208134.CDS.3467 or g.208134.CDS.4147 or g.208134.CDS.1255 or g.208134.CDS.3447
   MetaNetX MNXR19990

143. Copper export via ATPase, EC 3.6.3, 3.6.3.4
   ATP [cytosol] + Cu2+ [cytosol] + H2O [cytosol] -> ADP [cytosol] + Cu2+ [extracellular space] + H+ [cytosol] + phosphate [cytosol]
   Genes: g.208134.CDS.3447 or g.208134.CDS.1255 or g.208134.CDS.4147 or g.208134.CDS.3467
   MetaNetX MNXR19990

144. magnesium transport via ABC system, EC 3.6.3.2
   ATP [cytosol] + H2O [cytosol] + magnesium [extracellular space] -> ADP [cytosol] + H+ [cytosol] + magnesium [cytosol] + phosphate [cytosol]
   MetaNetX MNXR3513

145. magnesium transport in/out via permease (no H+)
   magnesium [cytosol] <-> magnesium [extracellular space]
   Genes: g.208134.CDS.4822 or g.208134.CDS.2052 or g.208134.CDS.76
   MetaNetX MNXR3516

146. propionate transport in via proton symport irreversible
   H+ [extracellular space] + Propionate [extracellular space] -> H+ [cytosol] + Propionate [cytosol]

147. Propionate transport via proton symport reversible
   H+ [cytosol] + Propionate [cytosol] <-> H+ [extracellular space] + Propionate [extracellular space]

148. D-ribose transport out via ABC system
   ATP [cytosol] + H2O [cytosol] + D-ribose [cytosol] -> ADP [cytosol] + H+ [cytosol] + phosphate [cytosol] + D-ribose [extracellular space]
   Genes: g.208134.CDS.2558 and g.208134.CDS.2558 and unknown gene and g.208134.CDS.2674
   MetaNetX MNXR69860

149. D-ribose transport via ABC system, EC 3.6.3.17
   ATP [cytosol] + H2O [cytosol] + D-ribose [extracellular space] -> ADP [cytosol] + H+ [cytosol] + phosphate [cytosol] + D-ribose [cytosol]
   Genes: g.208134.CDS.2674 and g.208134.CDS.2558 and g.208134.CDS.2558 and unknown gene
   MetaNetX MNXR69860

Subsystem: Transport, extracellular